Miscellaneous in Streptococcus mutans SM4
Subsystem of AGORA2 Streptococcus mutans SM4, a genome-scale metabolic model of Streptococcus mutans SM4, version 2.01. It holds 6 reactions and 10 genes.

1. D-Glyceraldehyde 3-phosphate phosphatase
   L-arginine + Glyceraldehyde 3-phosphate <-> H+ + L-N2-(2-Carboxyethyl)arginine + phosphate  (cytosol)
   Genes: SMU97_RS08565 or WP_002266964.1 or SMU97_RS00765 or murA

2. Carboxylic Acid Dissociation, EC 4.2.1.1
   CO2 + H2O <-> H+ + Bicarbonate  (cytosol)
   Genes: (WP_002305829.1 or SMU97_RS03775 or SMU97_RS06290) or WP_002262519.1

3. alcohol:NAD+ oxidoreductase
   2-Hydroxymethylnaphthalene + NAD+ <-> 2-Naphthaldehyde + H+ + NADH  (cytosol)
   Genes: SMU97_RS00900 or SMU97_RS01985

4. alcohol:NAD+ oxidoreductase
   1-Hydroxymethylnaphthalene + NAD+ <-> 1-Naphthaldehyde + H+ + NADH  (cytosol)
   Genes: SMU97_RS01985 or SMU97_RS00900

5. primary_alcohol:NAD+ oxidoreductase
   Primary alcohol + NAD+ <-> Aldehyde + H+ + NADH  (cytosol)
   Genes: SMU97_RS00900 or SMU97_RS01985

6. Secondary_alcohol:NAD+ oxidoreductase
   Secondary alcohol + NAD+ <-> H+ + Ketone + NADH  (cytosol)
   Genes: SMU97_RS00900 or SMU97_RS01985